# De Novo Triacylglycerol Biosynthesis TG(21:0/i-21:0/14:0) (SMP0141952, PW143620)

Organism: Mus musculus
Category: Metabolite Pathway / Metabolic
Propagated by homology from PW036829

## Description
A triglyceride (TG, triacylglycerol, TAG, or triacylglyceride) is an ester derived from glycerol and three fatty acids. Triglycerides are the main constituents of body fat in humans and other animals, as well as vegetable fat. They are also present in the blood to enable the bidirectional transference of adipose fat and blood glucose from the liver, and are a major component of human skin oils. (Wikipedia) De novo biosynthesis of triglycerides is also known as the phosphatidic acid pathway, and it is mainly associated with the liver and adipose tissue. All membrane-localized enzymes are coloured dark green in the image. First, dihydroxyacetone phosphate (or glycerone phosphate) from glycolysis is used by the cytosolic enzyme glycerol-3-phosphate dehydrogenase [NAD(+)] to synthesize sn-glycerol 3-phosphate. Second, the mitochondrial outer membrane enzyme glycerol-3-phosphate acyltransferase esterifies an acyl-group to the sn-1 position of sn-glycerol 3-phosphate to form 1-acyl-sn-glycerol 3-phosphate (lysophosphatidic acid or LPA). The next three steps are localized to the endoplasmic reticulum membrane. The enzyme 1-acyl-sn-glycerol-3-phosphate acyltransferase converts LPA into phosphatidic acid (1,2-diacyl-sn-glycerol 3-phosphate) by esterifying an acyl-group to the sn-2 position of the glycerol backbone. Next, magnesium-dependent phosphatidate phosphatase catalyzes the conversion of phosphatidic acid into diacylglycerol. Last, the enzyme diacylglycerol O-acyltransferase synthesizes triacylglycerol from diacylglycerol and a fatty acyl-CoA.

## Reactions among these elements
1. Dihydroxyacetone phosphate + NADH => Glycerol 3-phosphate + NAD; enzyme: Glycerol-3-phosphate dehydrogenase [NAD(+)], cytoplasmic (Gpd1)
2. Heneicosanoyl-CoA + Glycerol 3-phosphate => Coenzyme A + LysoPA(21:0/0:0); enzyme: Glycerol-3-phosphate acyltransferase (Gpam)
3. LysoPA(21:0/0:0) + Isoheneicosanoyl-CoA => Coenzyme A + PA(21:0/i-21:0); enzyme: 1-Acyl-sn-glycerol-3-phosphate acyltransferase (Agpat2)
4. PA(21:0/i-21:0) + Water => DG(21:0/i-21:0/0:0) + Phosphate; enzyme: Phosphatidate phosphatase (Lpin1)
5. DG(21:0/i-21:0/0:0) + Tetradecanoyl-CoA  => TG(21:0/i-21:0/14:0) + Coenzyme A; enzyme: Diacylglycerol O-acyltransferase

## Proteins
Glycerol-3-phosphate dehydrogenase [NAD(+)], cytoplasmic (Gpd1, P13707); Glycerol-3-phosphate dehydrogenase [NAD(+)], cytoplasmic (Gpd1, Q5DTS5); Glycerol-3-phosphate acyltransferase; 1-acyl-sn-glycerol-3-phosphate acyltransferase

## Genes in the diagram
Gpam, Agpat1, Lpin1, Dgat1

## Metabolites
Coenzyme A; DG(21:0/i-21:0/0:0); Dihydroxyacetone phosphate; Glycerol 3-phosphate; Heneicosanoyl-CoA; Hydrogen Ion; Isoheneicosanoyl-CoA; LysoPA(21:0/0:0); NAD; NADH; PA(21:0/i-21:0); Phosphate; Tetradecanoyl-CoA ; TG(21:0/i-21:0/14:0); Water

## References
PMID 3027100, PMID 3755721, PMID 3015943, PMID 1721057, PMID 16682971, PMID 16141072, PMID 9299423, PMID 14656967, PMID 15367102, PMID 11792863, PMID 11138012, PMID 9789033